Glycerophospholipid metabolism in Exiguobacterium nov ERR2221364 (part 1 of 2)
Subsystem of AGORA2 Exiguobacterium nov ERR2221364, a genome-scale metabolic model of Exiguobacterium nov ERR2221364, version 2.01. It holds 184 reactions and 29 genes.

1. 14-methyl-hexa-decanoyl-ACP[acyl-carrier-protein] transferase, EC 2.3.1.180
   14-methyl-hexa-decanoyl-ACP + CoA <-> acyl carrier protein + fa12coa,Anteiso-C17:0 CoA Anteisoheptadecanoyl-CoA  (cytosol)
   Genes: ERR2221364.contigs.RAST.CDS.3122
   MetaNetX MNXR53361

2. 2-methylbutanoyl-CoA[acyl-carrier-protein] transferase, EC 2.3.1.180
   2-methylbutanoyl-CoA(4-) + acyl carrier protein <-> 2-methylbutanoyl-ACP,2-methylbutyryl-ACP + CoA  (cytosol)
   Genes: ERR2221364.contigs.RAST.CDS.3122
   MetaNetX MNXR53357

3. 12-methyl-tetra-decanoyl-ACP[acyl-carrier-protein] transferase, EC 2.3.1.180
   12-methyl-tetra-decanoyl-ACP + CoA <-> acyl carrier protein + fa4coa,Anteiso-C15:0 CoA Anteisopentadecanoyl-CoA  (cytosol)
   Genes: ERR2221364.contigs.RAST.CDS.3122
   MetaNetX MNXR53360

4. 2-methylpropionyl-CoA[acyl-carrier-protein] transferase, EC 2.3.1.180
   acyl carrier protein + isobutyryl-CoA(4-) <-> 2-methylpropionyl-ACP,isobutyryl-ACP + CoA  (cytosol)
   Genes: ERR2221364.contigs.RAST.CDS.3122
   MetaNetX MNXR53359

5. 14-methyl-pentadecanoyl-ACP[acyl-carrier-protein] transferase, EC 2.3.1.180
   14-methyl-pentadecanoyl-ACP + CoA <-> acyl carrier protein + fa6coa,Iso-C16:0 CoA Isohexadecanoyl-CoA  (cytosol)
   Genes: ERR2221364.contigs.RAST.CDS.3122
   MetaNetX MNXR53365

6. 15-methyl-hexa-decanoyl-ACP[acyl-carrier-protein] transferase, EC 2.3.1.180
   15-methyl-hexa-decanoyl-ACP + CoA <-> acyl carrier protein + fa11coa, Iso-C17:0 CoA Isoheptadecanoyl-CoA  (cytosol)
   Genes: ERR2221364.contigs.RAST.CDS.3122
   MetaNetX MNXR53363

7. 13-methyl-tetra-decanoyl-ACP[acyl-carrier-protein] transferase, EC 2.3.1.180
   13-methyl-tetra-decanoyl-ACP + CoA <-> acyl carrier protein + fa3coa,Iso-C15:0 CoA Isopentadecanoyl-CoA  (cytosol)
   Genes: ERR2221364.contigs.RAST.CDS.3122
   MetaNetX MNXR53362

8. 12-methyl-tridecanoyl-ACP[acyl-carrier-protein] transferase, EC 2.3.1.180
   12-methyl-tridecanoyl-ACP + CoA <-> acyl carrier protein + fa1coa,Iso-C14:0 CoA Isotetradecanoyl-CoA  (cytosol)
   Genes: ERR2221364.contigs.RAST.CDS.3122
   MetaNetX MNXR53364

9. 3-methylbutanoyl-CoA[acyl-carrier-protein] transferase, EC 2.3.1.180
   acyl carrier protein + Isovaleryl-CoA <-> 3-methylbutanoyl-ACP,isovaleryl-ACP + CoA  (cytosol)
   Genes: ERR2221364.contigs.RAST.CDS.3122
   MetaNetX MNXR53358

10. hexadecanoyl-ACP[acyl-carrier-protein] transferase, EC 2.3.1.180
   CoA + Palmitoyl-ACP (n-C16:0ACP) <-> acyl carrier protein + Palmitoyl-CoA (n-C16:0CoA)  (cytosol)
   Genes: ERR2221364.contigs.RAST.CDS.3122
   MetaNetX MNXR78083

11. stearyl-ACP[acyl-carrier-protein] transferase, EC 2.3.1.180
   CoA + Octadecanoyl-ACP (n-C18:0ACP) <-> acyl carrier protein + Stearoyl-CoA (n-C18:0CoA)  (cytosol)
   Genes: ERR2221364.contigs.RAST.CDS.3122
   MetaNetX MNXR53368

12. tetradecanoyl-ACP[acyl-carrier-protein] transferase, EC 2.3.1.180
   CoA + Myristoyl-ACP (n-C14:0ACP) <-> acyl carrier protein + Tetradecanoyl-CoA (n-C14:0CoA)  (cytosol)
   Genes: ERR2221364.contigs.RAST.CDS.3122
   MetaNetX MNXR53366

13. myristoyl-1-acylglycerol-3-phosphate O-acyltransferase, EC 2.3.1.51
   1-tetradecanoyl-sn-glycerol 3-phosphate + Tetradecanoyl-CoA (n-C14:0CoA) -> CoA + 1,2-ditetradecanoyl-sn-glycerol 3-phosphate  (cytosol)
   Genes: ERR2221364.contigs.RAST.CDS.3225 or ERR2221364.contigs.RAST.CDS.878
   MetaNetX MNXR94333

14. CDP-diacylglycerol synthetase (n-C14:0), EC 2.7.7.41
   CTP + H+ + 1,2-ditetradecanoyl-sn-glycerol 3-phosphate -> CDP-1,2-ditetradecanoylglycerol + Diphosphate  (cytosol)
   Genes: ERR2221364.contigs.RAST.CDS.3185
   MetaNetX MNXR82152

15. Phosphatidylglycerol synthase (n-C14:0), EC 2.7.8.5
   CDP-1,2-ditetradecanoylglycerol + Glycerol 3-phosphate -> CMP + H+ + Phosphatidylglycerophosphate (ditetradecanoyl, n-C14:0)  (cytosol)
   Genes: ERR2221364.contigs.RAST.CDS.2270
   MetaNetX MNXR69693

16. phosphatidylglycerol phosphate phosphatase (n-C14:0), EC 3.1.3.27
   H2O + Phosphatidylglycerophosphate (ditetradecanoyl, n-C14:0) -> Phosphatidylglycerol (ditetradecanoyl, n-C14:0) + phosphate  (cytosol)
   Genes: ERR2221364.contigs.RAST.CDS.2996
   MetaNetX MNXR94243

17. myristoyl-cardiolipin synthase, EC 2.7.8.-
   2 Phosphatidylglycerol (ditetradecanoyl, n-C14:0) <-> cardiolipin (tetratetradecanoyl, n-C14:0) + Glycerol  (cytosol)
   Genes: ERR2221364.contigs.RAST.CDS.552 or ERR2221364.contigs.RAST.CDS.2108 or ERR2221364.contigs.RAST.CDS.1300 or ERR2221364.contigs.RAST.CDS.2982
   MetaNetX MNXR94338

18. palmitoyl-cardiolipin synthase, EC 2.7.8.-
   2 Phosphatidylglycerol (dihexadecanoyl, n-C16:0) <-> cardiolipin (tetrahexadecanoyl, n-C16:0) + Glycerol  (cytosol)
   Genes: ERR2221364.contigs.RAST.CDS.552 or ERR2221364.contigs.RAST.CDS.2108 or ERR2221364.contigs.RAST.CDS.2982 or ERR2221364.contigs.RAST.CDS.1300
   MetaNetX MNXR80553

19. stearoyl-cardiolipin synthase, EC 2.7.8.-
   2 Phosphatidylglycerol (dioctadecanoyl, n-C18:0) <-> cardiolipin (tetraoctadecanoyl, n-C18:0) + Glycerol  (cytosol)
   Genes: ERR2221364.contigs.RAST.CDS.2108 or ERR2221364.contigs.RAST.CDS.2982 or ERR2221364.contigs.RAST.CDS.1300 or ERR2221364.contigs.RAST.CDS.552
   MetaNetX MNXR80555

20. anteisopentadecanoyl-cardiolipin synthase, EC 2.7.8.-
   2 Phosphatidylglycerol (12-methyl-tetradecanoyl, anteiso-C15) <-> cardiolipin (12-methyl-tetradecanoyl, anteiso-C15) + Glycerol  (cytosol)
   Genes: ERR2221364.contigs.RAST.CDS.552 or ERR2221364.contigs.RAST.CDS.1300 or ERR2221364.contigs.RAST.CDS.2982 or ERR2221364.contigs.RAST.CDS.2108
   MetaNetX MNXR80560

21. anteisoheptadecanoyl-cardiolipin synthase, EC 2.7.8.-
   2 Phosphatidylglycerol (14-methyl-hexadecanoyl, anteiso-C17) <-> cardiolipin (14-methyl-hexadecanoyl, anteiso-C17) + Glycerol  (cytosol)
   Genes: ERR2221364.contigs.RAST.CDS.2108 or ERR2221364.contigs.RAST.CDS.2982 or ERR2221364.contigs.RAST.CDS.1300 or ERR2221364.contigs.RAST.CDS.552
   MetaNetX MNXR80557

22. isotetradecanoyl-cardiolipin synthase, EC 2.7.8.-
   2 Phosphatidylglycerol (12-methyltridecanoyl, iso-C14) <-> cardiolipin (12-methyl-tridecanoyl, iso-C14) + Glycerol  (cytosol)
   Genes: ERR2221364.contigs.RAST.CDS.552 or ERR2221364.contigs.RAST.CDS.2108 or ERR2221364.contigs.RAST.CDS.2982 or ERR2221364.contigs.RAST.CDS.1300
   MetaNetX MNXR80558

23. isopentadecanoyl-cardiolipin synthase, EC 2.7.8.-
   2 Phosphatidylglycerol (13-methyltetradecanoyl, iso-C15) <-> cardiolipin (13-methyl-tetradecanoyl, iso-C15) + Glycerol  (cytosol)
   Genes: ERR2221364.contigs.RAST.CDS.552 or ERR2221364.contigs.RAST.CDS.2108 or ERR2221364.contigs.RAST.CDS.1300 or ERR2221364.contigs.RAST.CDS.2982
   MetaNetX MNXR80559

24. isohexadecanoyl-cardiolipin synthase, EC 2.7.8.-
   2 Phosphatidylglycerol (14-methylpentadecanoyl, iso-C16) <-> cardiolipin (14-methyl-pentadecanoyl, iso-C16) + Glycerol  (cytosol)
   Genes: ERR2221364.contigs.RAST.CDS.552 or ERR2221364.contigs.RAST.CDS.2108 or ERR2221364.contigs.RAST.CDS.2982 or ERR2221364.contigs.RAST.CDS.1300
   MetaNetX MNXR80561

25. isoheptadecanoyl-cardiolipin synthase, EC 2.7.8.-
   2 Phosphatidylglycerol (15-methyl-hexadecanoyl, iso-C17) <-> cardiolipin (15-methyl-hexadecanoyl, iso-C17) + Glycerol  (cytosol)
   Genes: ERR2221364.contigs.RAST.CDS.2108 or ERR2221364.contigs.RAST.CDS.1300 or ERR2221364.contigs.RAST.CDS.2982 or ERR2221364.contigs.RAST.CDS.552
   MetaNetX MNXR80556

26. Glycerol dehydrogenase, EC 1.1.1.6
   Glycerol + NAD+ -> glycerone + H+ + NADH  (cytosol)
   Genes: ERR2221364.contigs.RAST.CDS.2168 or ERR2221364.contigs.RAST.CDS.1484
   MetaNetX MNXR69172

27. Glycerol Kinase, EC 2.7.1.30
   ATP + Glycerol -> ADP + Glycerol 3-phosphate + H+  (cytosol)
   Genes: ERR2221364.contigs.RAST.CDS.690 or ERR2221364.contigs.RAST.CDS.1313
   Rhea 21647; KEGG R00847; MetaNetX MNXR100348

28. glycerol-3-phosphate acyltransferase (C12:0), EC 2.3.1.15
   Dodecanoyl-ACP (n-C12:0ACP) + Glycerol 3-phosphate -> 1-acyl-sn-glycerol 3-phosphate(2-) + acyl carrier protein  (cytosol)
   Genes: ERR2221364.contigs.RAST.CDS.3121 and ERR2221364.contigs.RAST.CDS.736
   MetaNetX MNXR55513

29. 1-tetradecanoyl-sn-glycerol 3-phosphate O-acyltransferase (n-C12:0), EC 2.3.1.51
   1-acyl-sn-glycerol 3-phosphate(2-) + Dodecanoyl-ACP (n-C12:0ACP) -> acyl carrier protein + 1,2-didodecanoyl-sn-glycerol 3-phosphate  (cytosol)
   Genes: ERR2221364.contigs.RAST.CDS.3225 or ERR2221364.contigs.RAST.CDS.878
   MetaNetX MNXR68311

30. CDP-diacylglycerol synthetase (n-C12:0), EC 2.7.7.41
   CTP + H+ + 1,2-didodecanoyl-sn-glycerol 3-phosphate -> CDP-1,2-didodecanoylglycerol + Diphosphate  (cytosol)
   Genes: ERR2221364.contigs.RAST.CDS.3185
   MetaNetX MNXR68647

31. Phosphatidylglycerol synthase (n-C12:0), EC 2.7.8.5
   CDP-1,2-didodecanoylglycerol + Glycerol 3-phosphate -> CMP + H+ + Phosphatidylglycerophosphate (didodecanoyl, n-C12:0)  (cytosol)
   Genes: ERR2221364.contigs.RAST.CDS.2270
   MetaNetX MNXR69692

32. phosphatidylglycerol phosphate phosphatase (n-C14:0), EC 3.1.3.27
   H2O + Phosphatidylglycerophosphate (didodecanoyl, n-C12:0) -> Phosphatidylglycerol (didodecanoyl, n-C12:0) + phosphate  (cytosol)
   Genes: ERR2221364.contigs.RAST.CDS.2996
   MetaNetX MNXR69680

33. Phosphatidylserine syntase (n-C12:0), EC 2.7.8.8
   CDP-1,2-didodecanoylglycerol + L-serine -> CMP + H+ + phosphatidylserine (didodecanoyl, n-C12:0)  (cytosol)
   Genes: ERR2221364.contigs.RAST.CDS.1340
   MetaNetX MNXR69812

34. Phosphatidylserine decarboxylase (n-C12:0), EC 4.1.1.65
   H+ + phosphatidylserine (didodecanoyl, n-C12:0) -> CO2 + phosphatidylethanolamine (didodecanoyl, n-C12:0)  (cytosol)
   Genes: ERR2221364.contigs.RAST.CDS.1357
   MetaNetX MNXR84034

35. Lysophospholipase L1 (2-acylglycerophosphotidate, n-C12:0), EC 3.1.1.5
   1-acyl-sn-glycerol 3-phosphate(2-) + H2O -> laurate + Glycerol 3-phosphate + H+  (cytosol)
   Genes: ERR2221364.contigs.RAST.CDS.2485
   MetaNetX MNXR3269

36. glycerol-3-phosphate acyltransferase (C14:0), EC 2.3.1.15
   Glycerol 3-phosphate + Myristoyl-ACP (n-C14:0ACP) -> 1-tetradecanoyl-sn-glycerol 3-phosphate + acyl carrier protein  (cytosol)
   Genes: ERR2221364.contigs.RAST.CDS.3121 and ERR2221364.contigs.RAST.CDS.736
   MetaNetX MNXR69065

37. 1-tetradecanoyl-sn-glycerol 3-phosphate O-acyltransferase (n-C14:0), EC 2.3.1.51
   1-tetradecanoyl-sn-glycerol 3-phosphate + Myristoyl-ACP (n-C14:0ACP) -> acyl carrier protein + 1,2-ditetradecanoyl-sn-glycerol 3-phosphate  (cytosol)
   Genes: ERR2221364.contigs.RAST.CDS.878 or ERR2221364.contigs.RAST.CDS.3225
   MetaNetX MNXR81582

38. Lysophospholipase L1 (2-acylglycerophosphotidate, n-C14:0), EC 3.1.1.5
   1-tetradecanoyl-sn-glycerol 3-phosphate + H2O -> Glycerol 3-phosphate + H+ + tetradecanoate (n-C14:0)  (cytosol)
   Genes: ERR2221364.contigs.RAST.CDS.2485
   MetaNetX MNXR3270

39. glycerol-3-phosphate acyltransferase (C14:1), EC 2.3.1.15
   Glycerol 3-phosphate + cis-tetradec-7-enoyl-[acyl-carrier protein] (n-C14:1) -> 1-tetradec-7-enoyl-sn-glycerol 3-phosphate + acyl carrier protein  (cytosol)
   Genes: ERR2221364.contigs.RAST.CDS.3121 and ERR2221364.contigs.RAST.CDS.736
   MetaNetX MNXR69066

40. 1-tetradec-7-enoyl-sn-glycerol 3-phosphate O-acyltransferase (n-C14:1), EC 2.3.1.51
   1-tetradec-7-enoyl-sn-glycerol 3-phosphate + cis-tetradec-7-enoyl-[acyl-carrier protein] (n-C14:1) -> acyl carrier protein + 1,2-ditetradec-7-enoyl-sn-glycerol 3-phosphate  (cytosol)
   Genes: ERR2221364.contigs.RAST.CDS.878 or ERR2221364.contigs.RAST.CDS.3225
   MetaNetX MNXR68313

41. CDP-diacylglycerol synthetase (n-C14:1), EC 2.7.7.41
   CTP + H+ + 1,2-ditetradec-7-enoyl-sn-glycerol 3-phosphate -> CDP-1,2-ditetradec-7-enoylglycerol + Diphosphate  (cytosol)
   Genes: ERR2221364.contigs.RAST.CDS.3185
   MetaNetX MNXR68649

42. Phosphatidylglycerol synthase (n-C14:1), EC 2.7.8.5
   CDP-1,2-ditetradec-7-enoylglycerol + Glycerol 3-phosphate -> CMP + H+ + Phosphatidylglycerophosphate (ditetradec-7-enoyl, n-C14:1)  (cytosol)
   Genes: ERR2221364.contigs.RAST.CDS.2270
   MetaNetX MNXR69694

43. phosphatidylglycerol phosphate phosphatase (n-C14:1), EC 3.1.3.27
   H2O + Phosphatidylglycerophosphate (ditetradec-7-enoyl, n-C14:1) -> Phosphatidylglycerol (ditetradec-7-enoyl, n-C14:1) + phosphate  (cytosol)
   Genes: ERR2221364.contigs.RAST.CDS.2996
   MetaNetX MNXR94244

44. Phosphatidylserine syntase (n-C14:1), EC 2.7.8.8
   CDP-1,2-ditetradec-7-enoylglycerol + L-serine -> CMP + H+ + phosphatidylserine (ditetradec-7-enoyl, n-C14:1)  (cytosol)
   Genes: ERR2221364.contigs.RAST.CDS.1340
   MetaNetX MNXR69814

45. Phosphatidylserine decarboxylase (n-C14:1), EC 4.1.1.65
   H+ + phosphatidylserine (ditetradec-7-enoyl, n-C14:1) -> CO2 + phosphatidylethanolamine (ditetradec-7-enoyl, n-C14:1)  (cytosol)
   Genes: ERR2221364.contigs.RAST.CDS.1357
   MetaNetX MNXR94266

46. Lysophospholipase L1 (2-acylglycerophosphotidate, n-C14:1), EC 3.1.1.5
   1-tetradec-7-enoyl-sn-glycerol 3-phosphate + H2O -> Glycerol 3-phosphate + H+ + tetradecenoate (n-C14:1)  (cytosol)
   Genes: ERR2221364.contigs.RAST.CDS.2485
   MetaNetX MNXR69333

47. glycerol-3-phosphate acyltransferase (C16:0), EC 2.3.1.15
   Glycerol 3-phosphate + Palmitoyl-ACP (n-C16:0ACP) -> 1-hexadecanoyl-sn-glycerol 3-phosphate + acyl carrier protein  (cytosol)
   Genes: ERR2221364.contigs.RAST.CDS.736 and ERR2221364.contigs.RAST.CDS.3121
   MetaNetX MNXR69067

48. palmitoyl-1-acylglycerol-3-phosphate O-acyltransferase, EC 2.3.1.51
   1-hexadecanoyl-sn-glycerol 3-phosphate + Palmitoyl-CoA (n-C16:0CoA) -> CoA + 1,2-dihexadecanoyl-sn-glycerol 3-phosphate  (cytosol)
   Genes: ERR2221364.contigs.RAST.CDS.878 or ERR2221364.contigs.RAST.CDS.3225
   MetaNetX MNXR94332

49. CDP-diacylglycerol synthetase (n-C16:0), EC 2.7.7.41
   CTP + H+ + 1,2-dihexadecanoyl-sn-glycerol 3-phosphate -> CDP-1,2-dihexadecanoylglycerol + Diphosphate  (cytosol)
   Genes: ERR2221364.contigs.RAST.CDS.3185
   MetaNetX MNXR82153

50. Phosphatidylglycerol synthase (n-C16:0), EC 2.7.8.5
   CDP-1,2-dihexadecanoylglycerol + Glycerol 3-phosphate -> CMP + H+ + Phosphatidylglycerophosphate (dihexadecanoyl, n-C16:0)  (cytosol)
   Genes: ERR2221364.contigs.RAST.CDS.2270
   MetaNetX MNXR69695

51. phosphatidylglycerol phosphate phosphatase (n-C16:0), EC 3.1.3.27
   H2O + Phosphatidylglycerophosphate (dihexadecanoyl, n-C16:0) -> Phosphatidylglycerol (dihexadecanoyl, n-C16:0) + phosphate  (cytosol)
   Genes: ERR2221364.contigs.RAST.CDS.2996
   MetaNetX MNXR69683

52. Phosphatidylserine syntase (n-C16:0), EC 2.7.8.8
   CDP-1,2-dihexadecanoylglycerol + L-serine -> CMP + H+ + phosphatidylserine (dihexadecanoyl, n-C16:0)  (cytosol)
   Genes: ERR2221364.contigs.RAST.CDS.1340
   MetaNetX MNXR69815

53. Phosphatidylserine decarboxylase (n-C16:0), EC 4.1.1.65
   H+ + phosphatidylserine (dihexadecanoyl, n-C16:0) -> CO2 + phosphatidylethanolamine (dihexadecanoyl, n-C16:0)  (cytosol)
   Genes: ERR2221364.contigs.RAST.CDS.1357
   MetaNetX MNXR69804

54. 1-hexadecanoyl-sn-glycerol 3-phosphate O-acyltransferase (n-C16:0), EC 2.3.1.51
   1-hexadecanoyl-sn-glycerol 3-phosphate + Palmitoyl-ACP (n-C16:0ACP) -> acyl carrier protein + 1,2-dihexadecanoyl-sn-glycerol 3-phosphate  (cytosol)
   Genes: ERR2221364.contigs.RAST.CDS.3225 or ERR2221364.contigs.RAST.CDS.878
   MetaNetX MNXR81583

55. Lysophospholipase L1 (2-acylglycerophosphotidate, n-C16:0), EC 3.1.1.5
   1-hexadecanoyl-sn-glycerol 3-phosphate + H2O -> Glycerol 3-phosphate + H+ + Hexadecanoate (n-C16:0)  (cytosol)
   Genes: ERR2221364.contigs.RAST.CDS.2485
   MetaNetX MNXR69334

56. glycerol-3-phosphate acyltransferase (C16:1), EC 2.3.1.15
   Glycerol 3-phosphate + cis-hexadec-9-enoyl-[acyl-carrier protein] (n-C16:1) -> 1-hexadec-9-enoyl-sn-glycerol 3-phosphate + acyl carrier protein  (cytosol)
   Genes: ERR2221364.contigs.RAST.CDS.736 and ERR2221364.contigs.RAST.CDS.3121
   MetaNetX MNXR82925

57. 1-hexadec-7-enoyl-sn-glycerol 3-phosphate O-acyltransferase (n-C16:1), EC 2.3.1.51
   1-hexadec-9-enoyl-sn-glycerol 3-phosphate + cis-hexadec-9-enoyl-[acyl-carrier protein] (n-C16:1) -> acyl carrier protein + 1,2-dihexadec-9-enoyl-sn-glycerol 3-phosphate  (cytosol)
   Genes: ERR2221364.contigs.RAST.CDS.3225 or ERR2221364.contigs.RAST.CDS.878
   MetaNetX MNXR81585

58. CDP-diacylglycerol synthetase (n-C16:1), EC 2.7.7.41
   CTP + H+ + 1,2-dihexadec-9-enoyl-sn-glycerol 3-phosphate -> CDP-1,2-dihexadec-9-enoylglycerol + Diphosphate  (cytosol)
   Genes: ERR2221364.contigs.RAST.CDS.3185
   MetaNetX MNXR68652

59. Phosphatidylglycerol synthase (n-C16:1), EC 2.7.8.5
   CDP-1,2-dihexadec-9-enoylglycerol + Glycerol 3-phosphate -> CMP + H+ + Phosphatidylglycerophosphate (dihexadec-9-enoyl, n-C16:1)  (cytosol)
   Genes: ERR2221364.contigs.RAST.CDS.2270
   MetaNetX MNXR69697

60. phosphatidylglycerol phosphate phosphatase (n-C16:1), EC 3.1.3.27
   H2O + Phosphatidylglycerophosphate (dihexadec-9-enoyl, n-C16:1) -> Phosphatidylglycerol (dihexadec-9-enoyl, n-C16:1) + phosphate  (cytosol)
   Genes: ERR2221364.contigs.RAST.CDS.2996
   MetaNetX MNXR69685

61. Phosphatidylserine syntase (n-C16:1), EC 2.7.8.8
   CDP-1,2-dihexadec-9-enoylglycerol + L-serine -> CMP + H+ + phosphatidylserine (dihexadec-9-enoyl, n-C16:1)  (cytosol)
   Genes: ERR2221364.contigs.RAST.CDS.1340
   MetaNetX MNXR69816

62. Phosphatidylserine decarboxylase (n-C16:1), EC 4.1.1.65
   H+ + phosphatidylserine (dihexadec-9-enoyl, n-C16:1) -> CO2 + phosphatidylethanolamine (dihexadec-9enoyl, n-C16:1)  (cytosol)
   Genes: ERR2221364.contigs.RAST.CDS.1357
   MetaNetX MNXR84036

63. Lysophospholipase L1 (2-acylglycerophosphotidate, n-C16:1), EC 3.1.1.5
   1-hexadec-9-enoyl-sn-glycerol 3-phosphate + H2O -> Glycerol 3-phosphate + H+ + Hexadecenoate (n-C16:1)  (cytosol)
   Genes: ERR2221364.contigs.RAST.CDS.2485
   MetaNetX MNXR80380

64. glycerol-3-phosphate acyltransferase (C18:0), EC 2.3.1.15
   Glycerol 3-phosphate + Octadecanoyl-ACP (n-C18:0ACP) -> 1-octadecanoyl-sn-glycerol 3-phosphate + acyl carrier protein  (cytosol)
   Genes: ERR2221364.contigs.RAST.CDS.736 and ERR2221364.contigs.RAST.CDS.3121
   MetaNetX MNXR82926

65. stearoyl-1-acylglycerol-3-phosphate O-acyltransferase, EC 2.3.1.51
   1-octadecanoyl-sn-glycerol 3-phosphate + Stearoyl-CoA (n-C18:0CoA) -> CoA + 1,2-dioctadecanoyl-sn-glycerol 3-phosphate  (cytosol)
   Genes: ERR2221364.contigs.RAST.CDS.878 or ERR2221364.contigs.RAST.CDS.3225
   MetaNetX MNXR94334

66. CDP-diacylglycerol synthetase (n-C18:0), EC 2.7.7.41
   CTP + H+ + 1,2-dioctadecanoyl-sn-glycerol 3-phosphate -> CDP-1,2-dioctadecanoylglycerol + Diphosphate  (cytosol)
   Genes: ERR2221364.contigs.RAST.CDS.3185
   MetaNetX MNXR82154

67. Phosphatidylglycerol synthase (n-C18:0), EC 2.7.8.5
   CDP-1,2-dioctadecanoylglycerol + Glycerol 3-phosphate -> CMP + H+ + Phosphatidylglycerophosphate (dioctadecanoyl, n-C18:0)  (cytosol)
   Genes: ERR2221364.contigs.RAST.CDS.2270
   MetaNetX MNXR69698

68. phosphatidylglycerol phosphate phosphatase (n-C18:0), EC 3.1.3.27
   H2O + Phosphatidylglycerophosphate (dioctadecanoyl, n-C18:0) -> Phosphatidylglycerol (dioctadecanoyl, n-C18:0) + phosphate  (cytosol)
   Genes: ERR2221364.contigs.RAST.CDS.2996
   MetaNetX MNXR69686

69. Phosphatidylserine syntase (n-C18:0), EC 2.7.8.8
   CDP-1,2-dioctadecanoylglycerol + L-serine -> CMP + H+ + phosphatidylserine (dioctadecanoyl, n-C18:0)  (cytosol)
   Genes: ERR2221364.contigs.RAST.CDS.1340
   MetaNetX MNXR69817

70. Phosphatidylserine decarboxylase (n-C18:0), EC 4.1.1.65
   H+ + phosphatidylserine (dioctadecanoyl, n-C18:0) -> CO2 + phosphatidylethanolamine (dioctadecanoyl, n-C18:0)  (cytosol)
   Genes: ERR2221364.contigs.RAST.CDS.1357
   MetaNetX MNXR69806

71. 1-octadecanoyl-sn-glycerol 3-phosphate O-acyltransferase (n-C18:0), EC 2.3.1.51
   1-octadecanoyl-sn-glycerol 3-phosphate + Octadecanoyl-ACP (n-C18:0ACP) -> acyl carrier protein + 1,2-dioctadecanoyl-sn-glycerol 3-phosphate  (cytosol)
   Genes: ERR2221364.contigs.RAST.CDS.878 or ERR2221364.contigs.RAST.CDS.3225
   MetaNetX MNXR81586

72. Lysophospholipase L1 (2-acylglycerophosphotidate, n-C18:0), EC 3.1.1.5
   1-octadecanoyl-sn-glycerol 3-phosphate + H2O -> Glycerol 3-phosphate + H+ + octadecanoate (n-C18:0)  (cytosol)
   Genes: ERR2221364.contigs.RAST.CDS.2485
   MetaNetX MNXR69336

73. glycerol-3-phosphate acyltransferase (C18:1), EC 2.3.1.15
   Glycerol 3-phosphate + cis-octadec-11-enoyl-[acyl-carrier protein] (n-C18:1) -> 1-octadec-11-enoyl-sn-glycerol 3-phosphate + acyl carrier protein  (cytosol)
   Genes: ERR2221364.contigs.RAST.CDS.736 and ERR2221364.contigs.RAST.CDS.3121
   MetaNetX MNXR82928

74. 1-octadec-7-enoyl-sn-glycerol 3-phosphate O-acyltransferase (n-C18:1), EC 2.3.1.51
   1-octadec-11-enoyl-sn-glycerol 3-phosphate + cis-octadec-11-enoyl-[acyl-carrier protein] (n-C18:1) -> acyl carrier protein + 1,2-dioctadec-11-enoyl-sn-glycerol 3-phosphate  (cytosol)
   Genes: ERR2221364.contigs.RAST.CDS.878 or ERR2221364.contigs.RAST.CDS.3225
   MetaNetX MNXR81588

75. CDP-diacylglycerol synthetase (n-C18:1), EC 2.7.7.41
   CTP + H+ + 1,2-dioctadec-11-enoyl-sn-glycerol 3-phosphate -> CDP-1,2-dioctadec-11-enoylglycerol + Diphosphate  (cytosol)
   Genes: ERR2221364.contigs.RAST.CDS.3185
   MetaNetX MNXR68654

76. Phosphatidylglycerol synthase (n-C18:1), EC 2.7.8.5
   CDP-1,2-dioctadec-11-enoylglycerol + Glycerol 3-phosphate -> CMP + H+ + Phosphatidylglycerophosphate (dioctadec-11-enoyl, n-C18:1)  (cytosol)
   Genes: ERR2221364.contigs.RAST.CDS.2270
   MetaNetX MNXR69699

77. phosphatidylglycerol phosphate phosphatase (n-C18:1), EC 3.1.3.27
   H2O + Phosphatidylglycerophosphate (dioctadec-11-enoyl, n-C18:1) -> Phosphatidylglycerol (dioctadec-11-enoyl, n-C18:1) + phosphate  (cytosol)
   Genes: ERR2221364.contigs.RAST.CDS.2996
   MetaNetX MNXR69687

78. Phosphatidylserine syntase (n-C18:1), EC 2.7.8.8
   CDP-1,2-dioctadec-11-enoylglycerol + L-serine -> CMP + H+ + phosphatidylserine (dioctadec-11-enoyl, n-C18:1)  (cytosol)
   Genes: ERR2221364.contigs.RAST.CDS.1340
   MetaNetX MNXR69818

79. Phosphatidylserine decarboxylase (n-C18:1), EC 4.1.1.65
   H+ + phosphatidylserine (dioctadec-11-enoyl, n-C18:1) -> CO2 + phosphatidylethanolamine (dioctadec-11-enoyl, n-C18:1)  (cytosol)
   Genes: ERR2221364.contigs.RAST.CDS.1357
   MetaNetX MNXR69807

80. Lysophospholipase L1 (2-acylglycerophosphotidate, n-C18:1), EC 3.1.1.5
   1-octadec-11-enoyl-sn-glycerol 3-phosphate + H2O -> Glycerol 3-phosphate + H+ + octadecenoate (n-C18:1)  (cytosol)
   Genes: ERR2221364.contigs.RAST.CDS.2485
   MetaNetX MNXR69337

81. anteisopentadecanoyl-glycerol-3-phosphate O-acyltransferase, EC 2.3.1.15
   fa4coa,Anteiso-C15:0 CoA Anteisopentadecanoyl-CoA + Glycerol 3-phosphate + H+ -> 1-anteisopentadecanoyl-sn-glycerol 3-phosphate (12-methyl-tetradecanoyl, anteiso-C15) + CoA  (cytosol)
   Genes: ERR2221364.contigs.RAST.CDS.3121 and ERR2221364.contigs.RAST.CDS.736
   MetaNetX MNXR28666

82. anteisopentadecanoyl-1-acylglycerol-3-phosphate O-acyltransferase, EC 2.3.1.51
   1-anteisopentadecanoyl-sn-glycerol 3-phosphate (12-methyl-tetradecanoyl, anteiso-C15) + fa4coa,Anteiso-C15:0 CoA Anteisopentadecanoyl-CoA -> CoA + H+ + 1,2-dianteisopentadecanoyl-sn-glycerol 3-phosphate (12-methyl-tetradecanoyl, anteiso-C15)  (cytosol)
   Genes: ERR2221364.contigs.RAST.CDS.878 or ERR2221364.contigs.RAST.CDS.3225
   MetaNetX MNXR28675

83. anteisopentadecanoyl-phosphatidate cytidylyltransferase, EC 2.7.7.41
   CTP + H+ + 1,2-dianteisopentadecanoyl-sn-glycerol 3-phosphate (12-methyl-tetradecanoyl, anteiso-C15) -> CDP-1,2-dianteisopentadecanoylglycerol (12-methyl-tetradecanoyl, anteiso-C15) + Diphosphate  (cytosol)
   Genes: ERR2221364.contigs.RAST.CDS.3185
   MetaNetX MNXR80505

84. anteisopentadecanoyl-CDPdiacylglycerolsn-glycerol-3-phosphate 3-phosphatidyltransferase, EC 2.7.8.5
   CDP-1,2-dianteisopentadecanoylglycerol (12-methyl-tetradecanoyl, anteiso-C15) + Glycerol 3-phosphate -> CMP + H+ + Phosphatidylglycerophosphate (12-methyl-tetradecanoyl, anteiso-C15)  (cytosol)
   Genes: ERR2221364.contigs.RAST.CDS.2270
   MetaNetX MNXR28720

85. anteisopentadecanoyl-Phosphatidylglycerophosphate phosphohydrolase, EC 3.1.3.27
   H2O + Phosphatidylglycerophosphate (12-methyl-tetradecanoyl, anteiso-C15) -> Phosphatidylglycerol (12-methyl-tetradecanoyl, anteiso-C15) + phosphate  (cytosol)
   Genes: ERR2221364.contigs.RAST.CDS.2996
   MetaNetX MNXR28726

86. anteisopentadecanoyl-CDPdiacylglycerol-serine O-phosphatidyltransferase, EC 2.7.8.8
   CDP-1,2-dianteisopentadecanoylglycerol (12-methyl-tetradecanoyl, anteiso-C15) + L-serine -> CMP + H+ + Phosphatidylserine (12-methyl-tetradecanoyl, anteiso-C15)  (cytosol)
   Genes: ERR2221364.contigs.RAST.CDS.1340
   MetaNetX MNXR28687

87. anteisopentadecanoyl-phosphatidylserine decarboxylase, EC 4.1.1.65
   H+ + Phosphatidylserine (12-methyl-tetradecanoyl, anteiso-C15) -> CO2 + Phosphatidylethanolamine (12-methyl-tetradecanoyl, anteiso-C15)  (cytosol)
   Genes: ERR2221364.contigs.RAST.CDS.1357
   MetaNetX MNXR28693

88. anteisoheptadecanoyl-glycerol-3-phosphate O-acyltransferase, EC 2.3.1.15
   fa12coa,Anteiso-C17:0 CoA Anteisoheptadecanoyl-CoA + Glycerol 3-phosphate -> 1-anteisoheptadecanoyl-sn-glycerol 3-phosphate (14-methyl-hexadecanoyl, anteiso-C17) + CoA  (cytosol)
   Genes: ERR2221364.contigs.RAST.CDS.3121 and ERR2221364.contigs.RAST.CDS.736
   MetaNetX MNXR28663

89. anteisoheptadecanoyl-1-acylglycerol-3-phosphate O-acyltransferase, EC 2.3.1.51
   1-anteisoheptadecanoyl-sn-glycerol 3-phosphate (14-methyl-hexadecanoyl, anteiso-C17) + fa12coa,Anteiso-C17:0 CoA Anteisoheptadecanoyl-CoA -> CoA + 1,2-dianteisoheptadecanoyl-sn-glycerol 3-phosphate (14-methyl-hexadecanoyl, anteiso-C17)  (cytosol)
   Genes: ERR2221364.contigs.RAST.CDS.3225 or ERR2221364.contigs.RAST.CDS.878
   MetaNetX MNXR28671

90. anteisoheptadecanoyl-phosphatidate cytidylyltransferase, EC 2.7.7.41
   CTP + H+ + 1,2-dianteisoheptadecanoyl-sn-glycerol 3-phosphate (14-methyl-hexadecanoyl, anteiso-C17) -> CDP-1,2-dianteisoheptadecanoylglycerol (14-methyl-hexadecanoyl, anteiso-C17) + Diphosphate  (cytosol)
   Genes: ERR2221364.contigs.RAST.CDS.3185
   MetaNetX MNXR80502

91. anteisoheptadecanoyl-CDPdiacylglycerolsn-glycerol-3-phosphate 3-phosphatidyltransferase, EC 2.7.8.5
   CDP-1,2-dianteisoheptadecanoylglycerol (14-methyl-hexadecanoyl, anteiso-C17) + Glycerol 3-phosphate -> CMP + H+ + Phosphatidylglycerophosphate (14-methyl-hexadecanoyl, anteiso-C17)  (cytosol)
   Genes: ERR2221364.contigs.RAST.CDS.2270
   MetaNetX MNXR28717

92. anteisoheptadecanoyl-Phosphatidylglycerophosphate phosphohydrolase, EC 3.1.3.27
   H2O + Phosphatidylglycerophosphate (14-methyl-hexadecanoyl, anteiso-C17) -> Phosphatidylglycerol (14-methyl-hexadecanoyl, anteiso-C17) + phosphate  (cytosol)
   Genes: ERR2221364.contigs.RAST.CDS.2996
   MetaNetX MNXR28723